GDP-mannose biosynthesis in an organism or community that the file does not name
Subsystem of Mada106 (Talon-Jost/SynCom), a genome-scale metabolic model of an organism or community that the file does not name. It holds 6 reactions and 2 genes.

1. D-glucose-6-phosphate aldose-ketose-isomerase, EC 5.3.1.9
   D-glucose-6-phosphate <=> D-fructose-6-phosphate  (cytosol)
   KEGG R00771; MetaNetX MNXR106678

2. beta-D-Glucose 6-phosphate ketol-isomerase, EC 5.3.1.9
   beta-D-Glucose 6-phosphate <=> D-fructose-6-phosphate  (cytosol)

3. D-Mannose 6-phosphate 1,6-phosphomutase, EC 5.4.2.8, 2.7.5.7
   D-mannose-6-phosphate <=> D-Mannose1-phosphate  (cytosol)
   Genes: gnl_DSMZ_unitig_0_quiver_consensus_2275765_2274350
   KEGG R01818; MetaNetX MNXR101729

4. GTP:alpha-D-mannose-1-phosphate guanylyltransferase, EC 2.7.7.13
   GTP + D-Mannose1-phosphate => PPi + GDP-mannose  (cytosol)
   Genes: gnl_DSMZ_unitig_0_quiver_consensus_1737204_1738115
   KEGG R00885; MetaNetX MNXR101375

5. alpha-D-Glucose 6-phosphate ketol-isomerase, EC 5.3.1.9
   D-glucose-6-phosphate <=> beta-D-Glucose 6-phosphate  (cytosol)

6. alpha-D-Glucose 6-phosphate ketol-isomerase, EC 5.3.1.9
   6-O-phosphonato-alpha-D-glucopyranose <=> 6-O-phosphonato-beta-D-fructofuranose  (cytosol)

Genes: gnl_DSMZ_unitig_0_quiver_consensus_1737204_1738115, gnl_DSMZ_unitig_0_quiver_consensus_2275765_2274350